One subsystem of m9-EX_rib__D_e:8.33-EX_cytd_e:15.0Context_Model (extrevaro/e-merlin), a genome-scale metabolic model of Escherichia coli str. K-12 substr. MG1655: 158 reactions and 158 genes.
The model file names no subsystems; reactions are grouped by the subsystem or pathway that their identifiers have in BiGG, VMH, KEGG or MetaCyc, so a group may be only a fragment of its pathway.

1. 1,4-alpha-D-glucan transport via ABC system (periplasm)
   ATP C10H12N5O13P3 [cytosol] + H2O [cytosol] + 1,4-alpha-D-glucan [periplasm] → 1,4-alpha-D-glucan [cytosol] + ADP C10H12N5O10P2 [cytosol] + H+ [cytosol] + Phosphate [cytosol]
   Genes: malG [b4032] and malF [b4033] and malE [b4034] and malK [b4035]

2. 5-Methylthio-D-ribose transport via proton symport (periplasm)
   5-Methylthio-D-ribose [cytosol] + H+ [cytosol] → 5-Methylthio-D-ribose [periplasm] + H+ [periplasm]

3. 4-aminobutyrate transport in via proton symport (periplasm)
   4-Aminobutanoate [periplasm] + H+ [periplasm] → 4-Aminobutanoate [cytosol] + H+ [cytosol]
   Genes: gabP [b2663]

4. Acetoacetate transport via proton symport  (periplasm)
   Acetoacetate [periplasm] + H+ [periplasm] ⇌ Acetoacetate [cytosol] + H+ [cytosol]
   Genes: atoE [b2223]

5. N-acetylneuraminate proton symport (periplasm)
   N-Acetylneuraminate [periplasm] + H+ [periplasm] → N-Acetylneuraminate [cytosol] + H+ [cytosol]
   Genes: nanT [b3224]

6. 5-Dehydro-D-gluconate transport via proton symport, reversible (periplasm)
   5-Dehydro-D-gluconate [periplasm] + H+ [periplasm] ⇌ 5-Dehydro-D-gluconate [cytosol] + H+ [cytosol]
   Genes: idnT [b4265]

7. O-Acetyl-L-serine export via facilitated transport
   O-Acetyl-L-serine [cytosol] → O-Acetyl-L-serine [periplasm]
   Genes: eamA [b1533] or eamB [b2578]

8. Acetate reversible transport via proton symport (periplasm)
   Acetate [periplasm] + H+ [periplasm] ⇌ Acetate [cytosol] + H+ [cytosol]

9. Na+/Acetate symport (periplasm)
   Acetate [periplasm] + Sodium [periplasm] → Acetate [cytosol] + Sodium [cytosol]
   Genes: actP [b4067]

10. D-alanyl-D-alanine (DalaDala) transport via ABC system (periplasm)
   ATP C10H12N5O13P3 [cytosol] + H2O [cytosol] + D-Alanyl-D-alanine [periplasm] → ADP C10H12N5O10P2 [cytosol] + D-Alanyl-D-alanine [cytosol] + H+ [cytosol] + Phosphate [cytosol]
   Genes: (ddpF [b1483] and ddpD [b1484] and ddpC [b1485] and ddpB [b1486] and ddpA [b1487]) or (dppF [b3540] and dppD [b3541] and dppC [b3542] and dppB [b3543] and dppA [b3544])

11. Adenine transport via proton symport (reversible) (periplasm)
   Adenine [periplasm] + H+ [periplasm] ⇌ Adenine [cytosol] + H+ [cytosol]
   Genes: xanP [b3654] or adeP [b3714]

12. Adenosine transport in via proton symport (periplasm)
   Adenosine [periplasm] + H+ [periplasm] → Adenosine [cytosol] + H+ [cytosol]
   Genes: nupC [b2393] or nupG [b2964]

13. L-alanine transport in via proton symport (periplasm)
   L-Alanine [periplasm] + H+ [periplasm] → L-Alanine [cytosol] + H+ [cytosol]
   Genes: cycA [b4208]

14. L-alanine transport in via proton symport (periplasm)
   L-Alanine [periplasm] + H+ [periplasm] ⇌ L-Alanine [cytosol] + H+ [cytosol]

15. L-alanine transport in via sodium symport (periplasm)
   L-Alanine [periplasm] + Sodium [periplasm] → L-Alanine [cytosol] + Sodium [cytosol]
   Genes: yaaJ [b0007]

16. Allantoin transport in via proton symport (periplasm)
   Allantoin [periplasm] + H+ [periplasm] ⇌ Allantoin [cytosol] + H+ [cytosol]
   Genes: allW [b0511]

17. D-allose transport via ABC system (periplasm)
   ATP C10H12N5O13P3 [cytosol] + H2O [cytosol] + D-Allose [periplasm] → ADP C10H12N5O10P2 [cytosol] + D-Allose [cytosol] + H+ [cytosol] + Phosphate [cytosol]
   Genes: alsC [b4086] and alsA [b4087] and alsB [b4088]

18. Arsenite efflux via ATP hydrolysis (periplasm), EC 3.6.3.16
   Arsenite [cytosol] + ATP C10H12N5O13P3 [cytosol] + H2O [cytosol] → ADP C10H12N5O10P2 [cytosol] + H+ [cytosol] + Phosphate [cytosol] + Arsenite [periplasm]
   Genes: arsB [b3502]

19. L-aspartate transport via ABC system (periplasm), EC 3.6.3.21
   ATP C10H12N5O13P3 [cytosol] + H2O [cytosol] + L-Aspartate [periplasm] → ADP C10H12N5O10P2 [cytosol] + L-Aspartate [cytosol] + H+ [cytosol] + Phosphate [cytosol]
   Genes: gltL [b0652] and gltK [b0653] and gltJ [b0654] and gltI [b0655]

20. Aspartate transport via proton symport (2 H) (periplasm)
   L-Aspartate [periplasm] + 2 H+ [periplasm] → L-Aspartate [cytosol] + 2 H+ [cytosol]
   Genes: dctA [b3528]

21. L-asparate transport via proton symport (3 H) (periplasm)
   L-Aspartate [periplasm] + 3 H+ [periplasm] → L-Aspartate [cytosol] + 3 H+ [cytosol]
   Genes: dcuB [b4123] or dcuA [b4138]

22. Cob(1)alamin transport via ABC system (periplasm), EC 3.6.3.33
   ATP C10H12N5O13P3 [cytosol] + H2O [cytosol] + Cob(I)alamin [periplasm] → ADP C10H12N5O10P2 [cytosol] + Cob(I)alamin [cytosol] + H+ [cytosol] + Phosphate [cytosol]
   Genes: btuF [b0158] and btuD [b1709] and btuC [b1711]

23. Beta-alanine transport in via proton symport (periplasm)
   Beta-Alanine [periplasm] + H+ [periplasm] → Beta-Alanine [cytosol] + H+ [cytosol]
   Genes: cycA [b4208]

24. L-Cysteinylglycine (Cys-Gly) transport via ABC system (periplasm)
   ATP C10H12N5O13P3 [cytosol] + H2O [cytosol] + Cys Gly C5H10N2O3S [periplasm] → ADP C10H12N5O10P2 [cytosol] + Cys Gly C5H10N2O3S [cytosol] + H+ [cytosol] + Phosphate [cytosol]
   Genes: dppF [b3540] and dppD [b3541] and dppC [b3542] and dppB [b3543] and dppA [b3544]

25. Choline transport via ABC system (periplasm)
   ATP C10H12N5O13P3 [cytosol] + H2O [cytosol] + Choline C5H14NO [periplasm] → ADP C10H12N5O10P2 [cytosol] + Choline C5H14NO [cytosol] + H+ [cytosol] + Phosphate [cytosol]
   Genes: yehW [b2128] and yehX [b2129] and yehY [b2130] and osmF [b2131]

26. Choline transport via proton symport (periplasm)
   Choline C5H14NO [periplasm] + H+ [periplasm] → Choline C5H14NO [cytosol] + H+ [cytosol]
   Genes: betT [b0314] or yeaV [b1801]

27. Butyrate transport via proton symport, reversible (periplasm)
   Butyrate (n-C4:0) [periplasm] + H+ [periplasm] ⇌ Butyrate (n-C4:0) [cytosol] + H+ [cytosol]
   Genes: atoE [b2223]

28. Lysine/Cadaverine antiporter (periplasm)
   1,5-Diaminopentane [cytosol] + H+ [periplasm] + L-Lysine [periplasm] → L-Lysine [cytosol] + H+ [cytosol] + 1,5-Diaminopentane [periplasm]
   Genes: cadB [b4132]

29. CO2 transporter via diffusion (periplasm)
   CO2 [periplasm] ⇌ CO2 [cytosol]
   Genes: none (spontaneous)

30. L-cysteine export via facilitated transport
   L-Cysteine [cytosol] → L-Cysteine [periplasm]
   Genes: eamA [b1533] or eamB [b2578]

31. Carnitine/butyrobetaine antiporter (periplasm)
   Gamma-butyrobetaine [cytosol] + L-Carnitine [periplasm] → L-Carnitine [cytosol] + Gamma-butyrobetaine [periplasm]
   Genes: caiT [b0040]

32. L-carnitine/D-carnitine antiporter (periplasm)
   D-Carnitine [cytosol] + L-Carnitine [periplasm] → L-Carnitine [cytosol] + D-Carnitine [periplasm]
   Genes: caiT [b0040]

33. Cytidine transport in via proton symport (periplasm)
   Cytidine [periplasm] + H+ [periplasm] → Cytidine [cytosol] + H+ [cytosol]
   Genes: nupC [b2393] or nupG [b2964]

34. Cytidine transport in via proton symport (periplasm)
   Cytidine [periplasm] + H+ [periplasm] ⇌ Cytidine [cytosol] + H+ [cytosol]
   Genes: xapB [b2406]

35. D-lactate transport via proton symport (periplasm)
   H+ [periplasm] + D-Lactate [periplasm] ⇌ H+ [cytosol] + D-Lactate [cytosol]
   Genes: glcA [b2975] or lldP [b3603]

36. Deoxyadenosine transport in via proton symport (periplasm)
   Deoxyadenosine [periplasm] + H+ [periplasm] → Deoxyadenosine [cytosol] + H+ [cytosol]
   Genes: nupC [b2393] or nupG [b2964]

37. D-alanine transport in via proton symport (periplasm)
   D-Alanine [periplasm] + H+ [periplasm] → D-Alanine [cytosol] + H+ [cytosol]
   Genes: cycA [b4208]

38. Deoxycytidine transport in via proton symport (periplasm)
   Deoxycytidine [periplasm] + H+ [periplasm] → Deoxycytidine [cytosol] + H+ [cytosol]
   Genes: nupC [b2393] or nupG [b2964]

39. 2-dehydro-3-deoxy-D-gluconate transport via proton symport, reversible (periplasm)
   2-Dehydro-3-deoxy-D-gluconate [periplasm] + H+ [periplasm] ⇌ 2-Dehydro-3-deoxy-D-gluconate [cytosol] + H+ [cytosol]
   Genes: kdgT [b3909]

40. Deoxyguanosine transport in via proton symport (periplasm)
   Deoxyguanosine [periplasm] + H+ [periplasm] → Deoxyguanosine [cytosol] + H+ [cytosol]
   Genes: nupG [b2964]

41. L-arabinose transport via ABC system (periplasm), EC 3.6.3.17
   ATP C10H12N5O13P3 [cytosol] + H2O [cytosol] + L-Arabinose [periplasm] → ADP C10H12N5O10P2 [cytosol] + L-Arabinose [cytosol] + H+ [cytosol] + Phosphate [cytosol]
   Genes: araG [b1900] and araF [b1901] and araH [b4460]

42. L-arabinose transport via proton symport (periplasm)
   L-Arabinose [periplasm] + H+ [periplasm] ⇌ L-Arabinose [cytosol] + H+ [cytosol]
   Genes: araE [b2841]

43. Arginine/agmatine antiport (periplasm)
   Agmatine [cytosol] + L-Arginine [periplasm] ⇌ L-Arginine [cytosol] + Agmatine [periplasm]
   Genes: adiC [b4115]

44. Arginine/ornithine antiporter (periplasm)
   Ornithine [cytosol] + L-Arginine [periplasm] ⇌ L-Arginine [cytosol] + Ornithine [periplasm]
   Genes: ydgI [b1605]

45. Putrescine/ornithine antiporter (periplasm)
   Ornithine [cytosol] + Putrescine [periplasm] ⇌ Putrescine [cytosol] + Ornithine [periplasm]
   Genes: potE [b0692]

46. D-serine transport in via proton symport (periplasm)
   H+ [periplasm] + D-Serine [periplasm] → H+ [cytosol] + D-Serine [cytosol]
   Genes: cycA [b4208]

47. Deoxyinosine transport in via proton symport (periplasm)
   Deoxyinosine [periplasm] + H+ [periplasm] → Deoxyinosine [cytosol] + H+ [cytosol]
   Genes: nupG [b2964]

48. Deoxyuridine transport in via proton symport (periplasm)
   Deoxyuridine [periplasm] + H+ [periplasm] → Deoxyuridine [cytosol] + H+ [cytosol]
   Genes: nupC [b2393] or nupG [b2964]

49. Ethanol reversible transport via diffusion (periplasm)
   Ethanol [periplasm] ⇌ Ethanol [cytosol]
   Genes: none (spontaneous)

50. Fructose-6-phosphate transport via phosphate antiport (periplasm)
   2 Phosphate [cytosol] + D-Fructose 6-phosphate [periplasm] → D-Fructose 6-phosphate [cytosol] + 2 Phosphate [periplasm]
   Genes: uhpT [b3666]

51. Fructoselysine transport via proton symport (periplasm)
   H+ [periplasm] + Fructoselysine [periplasm] → Fructoselysine [cytosol] + H+ [cytosol]
   Genes: frlA [b3370]

52. D-fructuronate transport via proton symport, reversible (periplasm)
   H+ [periplasm] + D-Fructuronate [periplasm] ⇌ D-Fructuronate [cytosol] + H+ [cytosol]
   Genes: gntP [b4321]

53. L-fucose transport via proton symport (periplasm)
   H+ [periplasm] + L-Fucose [periplasm] ⇌ L-Fucose [cytosol] + H+ [cytosol]
   Genes: fucP [b2801]

54. Fumarate transport via proton symport (2 H) (periplasm)
   2 H+ [periplasm] + Fumarate [periplasm] → Fumarate [cytosol] + 2 H+ [cytosol]
   Genes: dctA [b3528]

55. Fumarate transport via proton symport (3 H) (periplasm)
   3 H+ [periplasm] + Fumarate [periplasm] → Fumarate [cytosol] + 3 H+ [cytosol]
   Genes: dcuC [b0621] or dcuB [b4123] or dcuA [b4138]

56. Sn-glycerol-3-phosphocholine transport via ABC system (periplasm)
   ATP C10H12N5O13P3 [cytosol] + H2O [cytosol] + Sn-Glycero-3-phosphocholine [periplasm] → ADP C10H12N5O10P2 [cytosol] + Sn-Glycero-3-phosphocholine [cytosol] + H+ [cytosol] + Phosphate [cytosol]
   Genes: ugpC [b3450] and ugpE [b3451] and ugpA [b3452] and ugpB [b3453]

57. Sn-glycerol-3-phosphoethanolamine transport via ABC system (periplasm)
   ATP C10H12N5O13P3 [cytosol] + H2O [cytosol] + Sn-Glycero-3-phosphoethanolamine [periplasm] → ADP C10H12N5O10P2 [cytosol] + Sn-Glycero-3-phosphoethanolamine [cytosol] + H+ [cytosol] + Phosphate [cytosol]
   Genes: ugpC [b3450] and ugpE [b3451] and ugpA [b3452] and ugpB [b3453]

58. Sn-glycerol-3-phosphoglycerol transport via ABC system (periplasm)
   ATP C10H12N5O13P3 [cytosol] + H2O [cytosol] + Glycerophosphoglycerol [periplasm] → ADP C10H12N5O10P2 [cytosol] + Glycerophosphoglycerol [cytosol] + H+ [cytosol] + Phosphate [cytosol]
   Genes: ugpC [b3450] and ugpE [b3451] and ugpA [b3452] and ugpB [b3453]

59. Sn-glycerol-3-phosphoethanolamine transport via ABC system (periplasm)
   ATP C10H12N5O13P3 [cytosol] + H2O [cytosol] + Sn-Glycero-3-phospho-1-inositol [periplasm] → ADP C10H12N5O10P2 [cytosol] + Sn-Glycero-3-phospho-1-inositol [cytosol] + H+ [cytosol] + Phosphate [cytosol]
   Genes: ugpC [b3450] and ugpE [b3451] and ugpA [b3452] and ugpB [b3453]

60. Sn-glycerol-3-phosphoserine transport via ABC system (periplasm)
   ATP C10H12N5O13P3 [cytosol] + H2O [cytosol] + Glycerophosphoserine [periplasm] → ADP C10H12N5O10P2 [cytosol] + Glycerophosphoserine [cytosol] + H+ [cytosol] + Phosphate [cytosol]
   Genes: ugpC [b3450] and ugpE [b3451] and ugpA [b3452] and ugpB [b3453]

61. Glucose-6-phosphate transport via phosphate antiport (periplasm)
   2 Phosphate [cytosol] + D-Glucose 6-phosphate [periplasm] → D-Glucose 6-phosphate [cytosol] + 2 Phosphate [periplasm]
   Genes: uhpT [b3666]

62. D-gluconate transport via proton symport, reversible (periplasm)
   D-Gluconate [periplasm] + H+ [periplasm] ⇌ D-Gluconate [cytosol] + H+ [cytosol]
   Genes: gntT [b3415] or idnT [b4265] or gntP [b4321] or gntU [b4476]

63. L-galactonate transport via proton symport (periplasm)
   L-Galactonate [periplasm] + H+ [periplasm] → L-Galactonate [cytosol] + H+ [cytosol]
   Genes: lgoT [b4356]

64. D-galactonate transport via proton symport (periplasm)
   D-Galactonate [periplasm] + H+ [periplasm] → D-Galactonate [cytosol] + H+ [cytosol]
   Genes: dgoT [b3691]

65. D-galactarte transport via proton symport, reversible (periplasm)
   D-Galactarate [periplasm] + H+ [periplasm] ⇌ D-Galactarate [cytosol] + H+ [cytosol]
   Genes: gudP [b2789] or garP [b3127]

66. D-glucarate transport via proton symport, reversible (periplasm)
   D-Glucarate [periplasm] + H+ [periplasm] ⇌ D-Glucarate [cytosol] + H+ [cytosol]
   Genes: gudP [b2789] or garP [b3127]

67. D-glucuronate transport via proton symport, reversible (periplasm)
   D-Glucuronate [periplasm] + H+ [periplasm] ⇌ D-Glucuronate [cytosol] + H+ [cytosol]
   Genes: exuT [b3093] or kdgT [b3909]

68. D-glucose transport via ABC system (periplasm), EC 3.6.3.17
   ATP C10H12N5O13P3 [cytosol] + H2O [cytosol] + D-Glucose [periplasm] → ADP C10H12N5O10P2 [cytosol] + D-Glucose [cytosol] + H+ [cytosol] + Phosphate [cytosol]
   Genes: mglC [b2148] and mglA [b2149] and mglB [b2150]

69. D-galacturonate transport via proton symport, reversible (periplasm)
   D-Galacturonate [periplasm] + H+ [periplasm] ⇌ D-Galacturonate [cytosol] + H+ [cytosol]
   Genes: exuT [b3093]

70. D-glucose transport via PEP:Pyr PTS (periplasm)
   Phosphoenolpyruvate [cytosol] + D-Glucose [periplasm] → D-Glucose 6-phosphate [cytosol] + Pyruvate [cytosol]
   Genes: (ptsG [b1101] and ptsH [b2415] and ptsI [b2416] and crr [b2417]) or (malX [b1621] and ptsH [b2415] and ptsI [b2416] and crr [b2417]) or (manX [b1817] and manY [b1818] and manZ [b1819] and ptsH [b2415] and ptsI [b2416])

71. D-galactose transport via ABC system (periplasm), EC 3.6.3.17
   ATP C10H12N5O13P3 [cytosol] + H2O [cytosol] + D-Galactose [periplasm] → ADP C10H12N5O10P2 [cytosol] + D-Galactose [cytosol] + H+ [cytosol] + Phosphate [cytosol]
   Genes: (mglC [b2148] and mglA [b2149] and mglB [b2150]) or (ytfQ [b4227] and ytfT [b4230] and yjfF [b4231] and ytfR [b4485])

72. D-Glucosamine 6-phosphate transport via phosphate antiport (periplasm)
   2 Phosphate [cytosol] + D-Glucosamine 6-phosphate [periplasm] → D-Glucosamine 6-phosphate [cytosol] + 2 Phosphate [periplasm]
   Genes: uhpT [b3666]

73. L-glutamate transport via ABC system (periplasm), EC 3.6.3.21
   ATP C10H12N5O13P3 [cytosol] + H2O [cytosol] + L-Glutamate [periplasm] → ADP C10H12N5O10P2 [cytosol] + L-Glutamate [cytosol] + H+ [cytosol] + Phosphate [cytosol]
   Genes: gltL [b0652] and gltK [b0653] and gltJ [b0654] and gltI [b0655]

74. L-glutamate transport via proton symport, reversible (periplasm)
   L-Glutamate [periplasm] + H+ [periplasm] ⇌ L-Glutamate [cytosol] + H+ [cytosol]
   Genes: gltP [b4077]

75. Na+/glutamate symport (periplasm)
   L-Glutamate [periplasm] + Sodium [periplasm] → L-Glutamate [cytosol] + Sodium [cytosol]
   Genes: gltS [b3653]

76. Glyceraldehyde facilitated diffusion (periplasm)
   D-Glyceraldehyde [periplasm] ⇌ D-Glyceraldehyde [cytosol]
   Genes: glpF [b3927]

77. Glycine betaine transport via ABC system (periplasm)
   ATP C10H12N5O13P3 [cytosol] + H2O [cytosol] + Glycine betaine [periplasm] → ADP C10H12N5O10P2 [cytosol] + Glycine betaine [cytosol] + H+ [cytosol] + Phosphate [cytosol]
   Genes: yehW [b2128] and yehX [b2129] and yehY [b2130] and osmF [b2131]

78. Glycine betaine transport via proton symport (periplasm)
   Glycine betaine [periplasm] + H+ [periplasm] → Glycine betaine [cytosol] + H+ [cytosol]
   Genes: yeaV [b1801] or proP [b4111]

79. Sn-Glycerol 2-phosphate transport via ABC system (periplasm)
   ATP C10H12N5O13P3 [cytosol] + H2O [cytosol] + Glycerol 2-phosphate [periplasm] → ADP C10H12N5O10P2 [cytosol] + Glycerol 2-phosphate [cytosol] + H+ [cytosol] + Phosphate [cytosol]
   Genes: ugpC [b3450] and ugpE [b3451] and ugpA [b3452] and ugpB [b3453]

80. Sn-Glycerol 3-phosphate transport via ABC system (periplasm), EC 3.6.3.20
   ATP C10H12N5O13P3 [cytosol] + H2O [cytosol] + Glycerol 3-phosphate [periplasm] → ADP C10H12N5O10P2 [cytosol] + Glycerol 3-phosphate [cytosol] + H+ [cytosol] + Phosphate [cytosol]
   Genes: ugpC [b3450] and ugpE [b3451] and ugpA [b3452] and ugpB [b3453]

81. Glycerol-3-phosphate : phosphate antiporter (periplasm)
   Phosphate [cytosol] + Glycerol 3-phosphate [periplasm] → Glycerol 3-phosphate [cytosol] + Phosphate [periplasm]
   Genes: glpT [b2240]

82. D-glycerate transport via proton symport, reversible (periplasm)
   (R)-Glycerate [periplasm] + H+ [periplasm] ⇌ (R)-Glycerate [cytosol] + H+ [cytosol]
   Genes: gudP [b2789] or garP [b3127]

83. H2O transport via diffusion (periplasm)
   H2O [periplasm] ⇌ H2O [cytosol]
   Genes: aqpZ [b0875] (can also be spontaneous)

84. Glycolate transport via proton symport, reversible (periplasm)
   Glycolate C2H3O3 [periplasm] + H+ [periplasm] ⇌ Glycolate C2H3O3 [cytosol] + H+ [cytosol]
   Genes: glcA [b2975] or lldP [b3603]

85. Glycolate transport via sodium symport (periplasm)
   Glycolate C2H3O3 [periplasm] + Sodium [periplasm] → Glycolate C2H3O3 [cytosol] + Sodium [cytosol]
   Genes: actP [b4067]

86. Glycerol transport via channel (periplasm)
   Glycerol [cytosol] ⇌ Glycerol [periplasm]
   Genes: glpF [b3927] (can also be spontaneous)

87. H2s transport (periplasm)
   Hydrogen sulfide [cytosol] → Hydrogen sulfide [periplasm]
   Genes: none (spontaneous)

88. Glycine transport in via proton symport (periplasm)
   Glycine [periplasm] + H+ [periplasm] → Glycine [cytosol] + H+ [cytosol]
   Genes: yeaV [b1801] or cycA [b4208]

89. 3-hydroxycinnamic acid transport via proton symport, reversible (periplasm)
   3-hydroxycinnamic acid [periplasm] + H+ [periplasm] ⇌ 3-hydroxycinnamic acid [cytosol] + H+ [cytosol]
   Genes: mhpT [b0353]

90. Glycine transport in via sodium symport (periplasm)
   Glycine [periplasm] + Sodium [periplasm] → Glycine [cytosol] + Sodium [cytosol]
   Genes: yaaJ [b0007]

91. Hexanoate transport via proton symport, reversible (periplasm)
   H+ [periplasm] + Hexanoate (n-C6:0) [periplasm] ⇌ H+ [cytosol] + Hexanoate (n-C6:0) [cytosol]
   Genes: atoE [b2223]

92. Guanosine transport in via proton symport (periplasm)
   Guanosine [periplasm] + H+ [periplasm] → Guanosine [cytosol] + H+ [cytosol]
   Genes: nupG [b2964]

93. 3-(3-hydroxyphenyl)propionate transport via proton symport, reversible (periplasm)
   3-(3-hydroxy-phenyl)propionate [periplasm] + H+ [periplasm] ⇌ 3-(3-hydroxy-phenyl)propionate [cytosol] + H+ [cytosol]
   Genes: mhpT [b0353]

94. Reduced glutathione via ABC system (periplasm)
   ATP C10H12N5O13P3 [cytosol] + H2O [cytosol] + Reduced glutathione [periplasm] → ADP C10H12N5O10P2 [cytosol] + Reduced glutathione [cytosol] + H+ [cytosol] + Phosphate [cytosol]
   Genes: gsiA [b0829] and gsiB [b0830] and gsiC [b0831] and gsiD [b0832]

95. L-idonate transport via proton symport, reversible (periplasm), EC 3.6.3
   H+ [periplasm] + L-Idonate [periplasm] ⇌ H+ [cytosol] + L-Idonate [cytosol]
   Genes: idnT [b4265]

96. L-lactate reversible transport via proton symport (periplasm)
   H+ [periplasm] + L-Lactate [periplasm] ⇌ H+ [cytosol] + L-Lactate [cytosol]
   Genes: glcA [b2975] or lldP [b3603]

97. L-alanyl-D-glutamate transport in via proton symport (periplasm)
   L-alanine-D-glutamate [periplasm] + H+ [periplasm] → L-alanine-D-glutamate [cytosol] + H+ [cytosol]
   Genes: dtpD [b0709] or dtpA [b1634] or dtpB [b3496] or dtpC [b4130]

98. L-alanyl-L-glutamate transport in via proton symport (periplasm)
   L-alanine-L-glutamate [periplasm] + H+ [periplasm] → L-alanine-L-glutamate [cytosol] + H+ [cytosol]
   Genes: dtpD [b0709] or dtpA [b1634] or dtpB [b3496] or dtpC [b4130]

99. Na+/myo-inositol symporter (periplasm)
   Sodium [periplasm] + Myo-Inositol [periplasm] → Sodium [cytosol] + Myo-Inositol [cytosol]
   Genes: yidK [b3679]

100. Lactose transport via proton symport (periplasm)
   H+ [periplasm] + Lactose C12H22O11 [periplasm] ⇌ Lactose C12H22O11 [cytosol] + H+ [cytosol]
   Genes: lacY [b0343]

101. Inosine transport in via proton symport (periplasm)
   H+ [periplasm] + Inosine [periplasm] → H+ [cytosol] + Inosine [cytosol]
   Genes: nupG [b2964]

102. L-Lyxose transport via proton symport (periplasm)
   H+ [periplasm] + L-Lyxose [periplasm] → L-Lyxose [cytosol] + H+ [cytosol]
   Genes: rhaT [b3907]

103. D-Malate transport via proton symport (2 H) (periplasm)
   2 H+ [periplasm] + D-Malate [periplasm] → D-Malate [cytosol] + 2 H+ [cytosol]
   Genes: dctA [b3528]

104. Melibiose transport in via symport (periplasm)
   H+ [periplasm] + Melibiose C12H22O11 [periplasm] → H+ [cytosol] + Melibiose C12H22O11 [cytosol]
   Genes: melB [b4120]

105. Maltohexaose transport via ABC system (periplasm)
   ATP C10H12N5O13P3 [cytosol] + H2O [cytosol] + Maltohexaose [periplasm] → ADP C10H12N5O10P2 [cytosol] + H+ [cytosol] + Maltohexaose [cytosol] + Phosphate [cytosol]
   Genes: malG [b4032] and malF [b4033] and malE [b4034] and malK [b4035]

106. Maltopentaose transport via ABC system (periplasm)
   ATP C10H12N5O13P3 [cytosol] + H2O [cytosol] + Maltopentaose [periplasm] → ADP C10H12N5O10P2 [cytosol] + H+ [cytosol] + Maltopentaose [cytosol] + Phosphate [cytosol]
   Genes: malG [b4032] and malF [b4033] and malE [b4034] and malK [b4035]

107. Methanol reversible transport via diffusion (periplasm)
   Methanol [periplasm] ⇌ Methanol [cytosol]
   Genes: none (spontaneous)

108. Maltotriose transport via ABC system (periplasm), EC 3.6.3
   ATP C10H12N5O13P3 [cytosol] + H2O [cytosol] + Maltotriose C18H32O16 [periplasm] → ADP C10H12N5O10P2 [cytosol] + H+ [cytosol] + Maltotriose C18H32O16 [cytosol] + Phosphate [cytosol]
   Genes: malG [b4032] and malF [b4033] and malE [b4034] and malK [b4035]

109. Maltotetraose transport via ABC system (periplasm), EC 3.6.3
   ATP C10H12N5O13P3 [cytosol] + H2O [cytosol] + Maltotetraose [periplasm] → ADP C10H12N5O10P2 [cytosol] + H+ [cytosol] + Maltotetraose [cytosol] + Phosphate [cytosol]
   Genes: malG [b4032] and malF [b4033] and malE [b4034] and malK [b4035]

110. Maltose transport via ABC system (periplasm), EC 3.6.3.19
   ATP C10H12N5O13P3 [cytosol] + H2O [cytosol] + Maltose C12H22O11 [periplasm] → ADP C10H12N5O10P2 [cytosol] + Maltose C12H22O11 [cytosol] + H+ [cytosol] + Phosphate [cytosol]
   Genes: malG [b4032] and malF [b4033] and malE [b4034] and malK [b4035]

111. Malate transport via proton symport (2 H) (periplasm)
   2 H+ [periplasm] + L-Malate [periplasm] → L-Malate [cytosol] + 2 H+ [cytosol]
   Genes: dctA [b3528]

112. Malate transport via proton symport (3 H) (periplasm)
   3 H+ [periplasm] + L-Malate [periplasm] → L-Malate [cytosol] + 3 H+ [cytosol]
   Genes: dcuB [b4123] or dcuA [b4138]

113. Mannose-6-phosphate transport via phosphate antiport (periplasm)
   2 Phosphate [cytosol] + D-Mannose 6-phosphate [periplasm] → D-Mannose 6-phosphate [cytosol] + 2 Phosphate [periplasm]
   Genes: uhpT [b3666]

114. L-methionine transport via ABC system (periplasm)
   ATP C10H12N5O13P3 [cytosol] + H2O [cytosol] + L-Methionine [periplasm] → ADP C10H12N5O10P2 [cytosol] + H+ [cytosol] + L-Methionine [cytosol] + Phosphate [cytosol]
   Genes: metQ [b0197] and metI [b0198] and metN [b0199]

115. Manganese (Mn+2) transport in via proton symport (periplasm)
   H+ [periplasm] + Manganese [periplasm] → H+ [cytosol] + Manganese [cytosol]
   Genes: mntH [b2392]

116. Orotate transport via proton symport (2 H) (periplasm)
   2 H+ [periplasm] + Orotate C5H3N2O4 [periplasm] → 2 H+ [cytosol] + Orotate C5H3N2O4 [cytosol]
   Genes: dctA [b3528]

117. Phosphatidylglycerol transport via ABC system (n-C16:0, periplasm)
   ATP C10H12N5O13P3 [cytosol] + H2O [cytosol] + Phosphatidylglycerol (dihexadecanoyl, n-C16:0) [cytosol] → ADP C10H12N5O10P2 [cytosol] + H+ [cytosol] + Phosphate [cytosol] + Phosphatidylglycerol (dihexadecanoyl, n-C16:0) [periplasm]
   Genes: msbA [b0914]

118. Phosphatidylglycerol transport via ABC system (n-C16:1, periplasm)
   ATP C10H12N5O13P3 [cytosol] + H2O [cytosol] + Phosphatidylglycerol (dihexadec-9-enoyl, n-C16:1) [cytosol] → ADP C10H12N5O10P2 [cytosol] + H+ [cytosol] + Phosphate [cytosol] + Phosphatidylglycerol (dihexadec-9-enoyl, n-C16:1) [periplasm]
   Genes: msbA [b0914]

119. Phosphatidylethanolamine transport via ABC system (n-C16:0, periplasm)
   ATP C10H12N5O13P3 [cytosol] + H2O [cytosol] + Phosphatidylethanolamine (dihexadecanoyl, n-C16:0) [cytosol] → ADP C10H12N5O10P2 [cytosol] + H+ [cytosol] + Phosphate [cytosol] + Phosphatidylethanolamine (dihexadecanoyl, n-C16:0) [periplasm]
   Genes: msbA [b0914]

120. Phosphatidylethanolamine transport via ABC system (n-C16:1, periplasm)
   ATP C10H12N5O13P3 [cytosol] + H2O [cytosol] + Phosphatidylethanolamine (dihexadec-9enoyl, n-C16:1) [cytosol] → ADP C10H12N5O10P2 [cytosol] + H+ [cytosol] + Phosphate [cytosol] + Phosphatidylethanolamine (dihexadec-9enoyl, n-C16:1) [periplasm]
   Genes: msbA [b0914]

121. Phosphatidylglycerol transport via ABC system (n-C18:1, periplasm)
   ATP C10H12N5O13P3 [cytosol] + H2O [cytosol] + Phosphatidylglycerol (dioctadec-11-enoyl, n-C18:1) [cytosol] → ADP C10H12N5O10P2 [cytosol] + H+ [cytosol] + Phosphate [cytosol] + Phosphatidylglycerol (dioctadec-11-enoyl, n-C18:1) [periplasm]
   Genes: msbA [b0914]

122. Phosphatidylethanolamine transport via ABC system (n-C18:1, periplasm)
   ATP C10H12N5O13P3 [cytosol] + H2O [cytosol] + Phosphatidylethanolamine (dioctadec-11-enoyl, n-C18:1) [cytosol] → ADP C10H12N5O10P2 [cytosol] + H+ [cytosol] + Phosphate [cytosol] + Phosphatidylethanolamine (dioctadec-11-enoyl, n-C18:1) [periplasm]
   Genes: msbA [b0914]

123. Na+/Propionate symporter (periplasm)
   Sodium [periplasm] + Propionate (n-C3:0) [periplasm] → Sodium [cytosol] + Propionate (n-C3:0) [cytosol]
   Genes: putP [b1015]

124. 3-phenylpropionate transport via proton symport, reversible (periplasm)
   H+ [periplasm] + Phenylpropanoate [periplasm] ⇌ H+ [cytosol] + Phenylpropanoate [cytosol]
   Genes: hcaT [b2536]

125. L-Prolinylglycine (Pro-Gly) transport via ABC system (periplasm)
   ATP C10H12N5O13P3 [cytosol] + H2O [cytosol] + L-Prolinylglycine [periplasm] → ADP C10H12N5O10P2 [cytosol] + H+ [cytosol] + Phosphate [cytosol] + L-Prolinylglycine [cytosol]
   Genes: dppF [b3540] and dppD [b3541] and dppC [b3542] and dppB [b3543] and dppA [b3544]

126. Na+/Proline-L symporter (periplasm)
   Sodium [periplasm] + L-Proline [periplasm] → Sodium [cytosol] + L-Proline [cytosol]
   Genes: putP [b1015]

127. Psicoselysine transport via proton symport (periplasm)
   H+ [periplasm] + Psicoselysine [periplasm] → H+ [cytosol] + Psicoselysine [cytosol]
   Genes: frlA [b3370]

128. D-sorbitol transport via PEP:Pyr PTS (periplasm)
   Phosphoenolpyruvate [cytosol] + D-Sorbitol [periplasm] → Pyruvate [cytosol] + D-Sorbitol 6-phosphate [cytosol]
   Genes: ptsH [b2415] and ptsI [b2416] and srlA [b2702] and srlE [b2703] and srlB [b2704]

129. L-serine reversible transport via proton symport (periplasm)
   H+ [periplasm] + L-Serine [periplasm] ⇌ H+ [cytosol] + L-Serine [cytosol]
   Genes: sdaC [b2796] or tdcC [b3116]

130. L-serine via sodium symport (periplasm)
   Sodium [periplasm] + L-Serine [periplasm] → Sodium [cytosol] + L-Serine [cytosol]
   Genes: sstT [b3089]

131. Putrescine transport via ABC system (periplasm), EC 3.6.3.31
   ATP C10H12N5O13P3 [cytosol] + H2O [cytosol] + Putrescine [periplasm] → ADP C10H12N5O10P2 [cytosol] + H+ [cytosol] + Phosphate [cytosol] + Putrescine [cytosol]
   Genes: (potF [b0854] and potG [b0855] and potH [b0856] and potI [b0857]) or (potD [b1123] and potC [b1124] and potB [b1125] and potA [b1126]) or (ydcS [b1440] and ydcT [b1441] and ydcU [b1442] and ydcV [b1443])

132. Putrescine transport in via proton symport
   H+ [periplasm] + Putrescine [periplasm] → H+ [cytosol] + Putrescine [cytosol]
   Genes: potE [b0692] or puuP [b1296]

133. Spermidine transport via ABC system (periplasm), EC 3.6.3.31
   ATP C10H12N5O13P3 [cytosol] + H2O [cytosol] + Spermidine [periplasm] → ADP C10H12N5O10P2 [cytosol] + H+ [cytosol] + Phosphate [cytosol] + Spermidine [cytosol]
   Genes: (potD [b1123] and potC [b1124] and potB [b1125] and potA [b1126]) or (ydcS [b1440] and ydcT [b1441] and ydcU [b1442] and ydcV [b1443])

134. L-threonine reversible transport via proton symport (periplasm)
   H+ [periplasm] + L-Threonine [periplasm] ⇌ H+ [cytosol] + L-Threonine [cytosol]
   Genes: tdcC [b3116]

135. L-threonine  via sodium symport (periplasm)
   Sodium [periplasm] + L-Threonine [periplasm] → Sodium [cytosol] + L-Threonine [cytosol]
   Genes: sstT [b3089]

136. D-tartrate transport via proton symport (3 H) (periplasm)
   3 H+ [periplasm] + D-tartrate [periplasm] → 3 H+ [cytosol] + D-tartrate [cytosol]
   Genes: dcuB [b4123]

137. Thymidine transport in via proton symport (periplasm)
   H+ [periplasm] + Thymidine C10H14N2O5 [periplasm] → H+ [cytosol] + Thymidine C10H14N2O5 [cytosol]
   Genes: nupC [b2393] or nupG [b2964]

138. L-tryptophan reversible transport via proton symport (periplasm)
   H+ [periplasm] + L-Tryptophan [periplasm] ⇌ H+ [cytosol] + L-Tryptophan [cytosol]
   Genes: aroP [b0112] or yddG [b1473] or mtr [b3161] or tnaB [b3709]

139. Uridine transport in via proton symport (periplasm)
   H+ [periplasm] + Uridine [periplasm] → H+ [cytosol] + Uridine [cytosol]
   Genes: nupC [b2393] or nupG [b2964]

140. Xanthine transport in via proton symport (periplasm)
   H+ [periplasm] + Xanthine [periplasm] → H+ [cytosol] + Xanthine [cytosol]
   Genes: xanQ [b2882] or xanP [b3654]

141. D-ribose transport via ABC system (periplasm), EC 3.6.3.17
   ATP C10H12N5O13P3 [cytosol] + H2O [cytosol] + D-Ribose [periplasm] → ADP C10H12N5O10P2 [cytosol] + H+ [cytosol] + Phosphate [cytosol] + D-Ribose [cytosol]
   Genes: (alsC [b4086] and alsA [b4087] and alsB [b4088]) or (rbsD [b3748] and rbsA [b3749] and rbsC [b3750] and rbsB [b3751]) or (ytfQ [b4227] and ytfT [b4230] and yjfF [b4231] and ytfR [b4485])

142. L-xylulose transport in via proton symport (periplasm)
   H+ [periplasm] + L-Xylulose [periplasm] → H+ [cytosol] + L-Xylulose [cytosol]
   Genes: yiaM [b3577] and yiaN [b3578] and yiaO [b3579]

143. D-xylose transport via ABC system (periplasm)
   ATP C10H12N5O13P3 [cytosol] + H2O [cytosol] + D-Xylose [periplasm] → ADP C10H12N5O10P2 [cytosol] + H+ [cytosol] + Phosphate [cytosol] + D-Xylose [cytosol]
   Genes: xylF [b3566] and xylG [b3567] and xylH [b3568]

144. D-xylose transport in via proton symport (periplasm)
   H+ [periplasm] + D-Xylose [periplasm] → H+ [cytosol] + D-Xylose [cytosol]
   Genes: xylE [b4031]

145. L-rhamnose transport via proton symport (periplasm)
   H+ [periplasm] + L-Rhamnose [periplasm] → H+ [cytosol] + L-Rhamnose [cytosol]
   Genes: rhaT [b3907]

146. Uracil transport in via proton symport (periplasm)
   H+ [periplasm] + Uracil [periplasm] ⇌ H+ [cytosol] + Uracil [cytosol]
   Genes: rutG [b1006]

147. Urea transport via facilitate diffusion (periplasm)
   Urea CH4N2O [periplasm] ⇌ Urea CH4N2O [cytosol]
   Genes: glpF [b3927]

148. Citrate transport via succinate antiport (periplasm)
   Succinate [cytosol] + Citrate [periplasm] → Citrate [cytosol] + Succinate [periplasm]
   Genes: citT [b0612]

149. Succinate transport via proton symport (2 H) (periplasm)
   2 H+ [periplasm] + Succinate [periplasm] → 2 H+ [cytosol] + Succinate [cytosol]
   Genes: dctA [b3528]

150. Succinate:aspartate antiporter (periplasm)
   Succinate [cytosol] + L-Aspartate [periplasm] → L-Aspartate [cytosol] + Succinate [periplasm]
   Genes: dcuC [b0621] or dcuB [b4123] or dcuA [b4138] Closed in the default model.

151. Succintate transport via proton symport (3 H) (periplasm)
   3 H+ [periplasm] + Succinate [periplasm] → 3 H+ [cytosol] + Succinate [cytosol]
   Genes: dcuB [b4123] or dcuA [b4138]

152. Succinate transport out via proton antiport (periplasm)
   Succinate [cytosol] + H+ [periplasm] → H+ [cytosol] + Succinate [periplasm]

153. Tartrate/succinate antiporter (periplasm)
   Succinate [cytosol] + L-tartrate [periplasm] ⇌ L-tartrate [cytosol] + Succinate [periplasm]
   Genes: ttdT [b3063]

154. Succinate:fumarate antiporter (periplasm)
   Succinate [cytosol] + Fumarate [periplasm] → Fumarate [cytosol] + Succinate [periplasm]
   Genes: dcuC [b0621] or dcuB [b4123] or dcuA [b4138] Closed in the default model.

155. Succinate:malate antiporter (periplasm)
   Succinate [cytosol] + L-Malate [periplasm] → L-Malate [cytosol] + Succinate [periplasm]
   Genes: dcuC [b0621] or dcuB [b4123] or dcuA [b4138] Closed in the default model.

156. Succinate:D-tartrate antiporter (periplasm)
   Succinate [cytosol] + D-tartrate [periplasm] → D-tartrate [cytosol] + Succinate [periplasm]
   Genes: dcuB [b4123] Closed in the default model.

157. Formate transport via proton symport (uptake only, periplasm)
   H+ [periplasm] + Formate [periplasm] → Formate [cytosol] + H+ [cytosol]
   Genes: focA [b0904] or focB [b2492]

158. Formate transport via diffusion (cytoplasm to periplasm)
   Formate [cytosol] → Formate [periplasm]
   Genes: focA [b0904] or focB [b2492]

Genes: malG, malF, malE, malK, gabP, atoE, nanT, idnT, eamA, eamB, actP, ddpF, ddpD, ddpC, ddpB, ddpA, dppF, dppD, dppC, dppB, dppA, xanP, adeP, nupC, nupG, cycA, yaaJ, allW, alsC, alsA, alsB, arsB, gltL, gltK, gltJ, gltI, dctA, dcuB, dcuA, btuF, btuD, btuC, yehW, yehX, yehY, osmF, betT, yeaV, cadB, citT, caiT, xapB, glcA, lldP, kdgT, araG, araF, araH, araE, adiC, ydgI, uhpT, focA, focB, frlA, gntP, fucP, dcuC, ugpC, ugpE, ugpA, ugpB, gntT, gntU, lgoT, dgoT, gudP, garP, exuT, mglC, mglA, mglB, ptsG, ptsH, ptsI, crr, malX, manX, manY, manZ, ytfQ, ytfT, yjfF, ytfR, gltP, gltS, glpF, proP, glpT, aqpZ, mhpT, gsiA, gsiB, gsiC, gsiD, dtpD, dtpA, dtpB, dtpC, yidK, lacY, rhaT, melB, metQ, metI, metN, mntH, msbA, putP, hcaT, srlA, srlE, srlB, potE, sdaC, tdcC, sstT, potF, potG, potH, potI, potD, potC, potB, potA, ydcS, ydcT, ydcU, ydcV, puuP, ttdT, aroP, yddG, mtr, tnaB, xanQ, rbsD, rbsA, rbsC, rbsB, yiaM, yiaN, yiaO, xylF, xylG, xylH, xylE, rutG

Subsystem: Transport, Inner Membrane